Cardiolipin Biosynthesis CL(i-13:0/i-12:0/a-17:0/18:2(9Z,11Z))[rac] (SMP0431809)

Organism: Mus musculus
Category: Metabolite Pathway / Metabolic

Description
Cardiolipin (CL) is an important component of the inner mitochondrial membrane where it constitutes about 20% of the total lipid composition. It is essential for the optimal function of numerous enzymes that are involved in mitochondrial energy metabolism (Wikipedia). Cardiolipin biosynthesis occurs mainly in the mitochondria, but there also exists an alternative synthesis route for CDP-diacylglycerol that takes place in the endoplasmic reticulum. This second route may supplement this pathway. All membrane-localized enzymes are coloured dark green in the image. First, dihydroxyacetone phosphate (or glycerone phosphate) from glycolysis is used by the cytosolic enzyme glycerol-3-phosphate dehydrogenase [NAD(+)] to synthesize sn-glycerol 3-phosphate. Second, the mitochondrial outer membrane enzyme glycerol-3-phosphate acyltransferase esterifies an acyl-group to the sn-1 position of sn-glycerol 3-phosphate to form 1-acyl-sn-glycerol 3-phosphate (lysophosphatidic acid or LPA). Third, the enzyme 1-acyl-sn-glycerol-3-phosphate acyltransferase converts LPA into phosphatidic acid (PA or 1,2-diacyl-sn-glycerol 3-phosphate) by esterifying an acyl-group to the sn-2 position of the glycerol backbone. PA is then transferred to the inner mitochondrial membrane to continue cardiolipin synthesis. Fourth, magnesium-dependent phosphatidate cytidylyltransferase catalyzes the conversion of PA into CDP-diacylglycerol. Fifth, CDP-diacylglycerol--glycerol-3-phosphate 3-phosphatidyltransferase synthesizes phosphatidylglycerophosphate (PGP). Sixth, phosphatidylglycerophosphatase and protein-tyrosine phosphatase dephosphorylates PGP to form phosphatidylglycerol (PG). Last, cardiolipin synthase catalyzes the synthesis of cardiolipin by transferring a phosphatidyl group from a second CDP-diacylglycerol to PG. It requires a divalent metal cation cofactor.

References
PMID 3027100, PMID 3755721, PMID 3015943, PMID 1721057, PMID 16682971, PMID 16141072